# Novobiocin biosynthesis - Sphingomonas sp. MS122
KEGG pathway spms00401
Organism: Sphingomonas sp. MS122 (Prokaryotes > Bacteria > Alphaproteobacteria > Sphingomonas)
Derived from the reference map by orthology, which does not show that the pathway is active here.
Only part of this genome's gene assignments is listed here.
Class: Metabolism > Biosynthesis of other secondary metabolites

[Reactions]
- L-Tyrosine <=> 3-(4-Hydroxyphenyl)pyruvate. L-Tyrosine + 2-Oxoglutarate <=> 3-(4-Hydroxyphenyl)pyruvate + L-Glutamate (R00734, EC 2.6.1.9). Catalysed by histidinol-phosphate aminotransferase: hisC (ACO227_07110).
